Cardiolipin Biosynthesis CL(18:2(9Z,12Z)/18:0/22:6(4Z,7Z,10Z,13Z,16Z,19Z)/18:0) (SMP0071228, PW072244)

Organism: Mus musculus
Category: Metabolic
Propagated by homology from PW030209

Steps:
1. NADH + Dihydroxyacetone phosphate + Hydrogen Ion => NAD + Glycerol 3-phosphate; enzyme: Glycerol-3-phosphate dehydrogenase [NAD(+)], cytoplasmic (Gpd1)
2. Linoleoyl-CoA + Glycerol 3-phosphate => Coenzyme A + LPA(18:2(9Z,12Z)/0:0); enzyme: Glycerol-3-phosphate acyltransferase 1, mitochondrial (Gpam)
3. Stearoyl-CoA + LPA(18:2(9Z,12Z)/0:0) => Coenzyme A + PA(18:2(9Z,12Z)/18:0); enzyme: 1-acyl-sn-glycerol-3-phosphate acyltransferase epsilon (Agpat5)
4. Transport: PA(18:2(9Z,12Z)/18:0) [Mitochondrial Outer Membrane] => PA(18:2(9Z,12Z)/18:0) [Mitochondrial Inner Membrane]
5. Cytidine triphosphate + PA(18:2(9Z,12Z)/18:0) => CDP-DG(18:2(9Z,12Z)/18:0) + Pyrophosphate; enzyme: Phosphatidate cytidylyltransferase 2 (Cds2); EC 2.7.7.41
6. CDP-DG(18:2(9Z,12Z)/18:0) + Glycerol 3-phosphate => Cytidine monophosphate + PGP(18:2(9Z,12Z)/18:0); enzyme: CDP-diacylglycerol--glycerol-3-phosphate 3-phosphatidyltransferase, mitochondrial (Pgs1); EC 2.7.8.5
7. Water + PGP(18:2(9Z,12Z)/18:0) => PG(18:2(9Z,12Z)/18:0) + Phosphate; enzyme: Phosphatidylglycerophosphatase and protein-tyrosine phosphatase 1 (Ptpmt1)
8. PG(18:2(9Z,12Z)/18:0) + CDP-DG(22:6(4Z,7Z,10Z,13Z,16Z,19Z)/18:0) => Cytidine monophosphate + CL(18:2(9Z,12Z)/18:0/22:6(4Z,7Z,10Z,13Z,16Z,19Z)/18:0); enzyme: Cardiolipin synthase (CMP-forming) (Crls1)

Linked pathways:
Glycolysis via Dihydroxyacetone phosphate

Proteins:
Glycerol-3-phosphate acyltransferase 1, mitochondrial (Gpam, Q61586); Phosphatidylglycerophosphatase and protein-tyrosine phosphatase 1 (Ptpmt1, Q66GT5); CDP-diacylglycerol--glycerol-3-phosphate 3-phosphatidyltransferase, mitochondrial (Pgs1, Q8BHF7); Phosphatidate cytidylyltransferase 2 (Cds2, Q99L43); 1-acyl-sn-glycerol-3-phosphate acyltransferase epsilon (Agpat5, Q9D1E8); Cardiolipin synthase (CMP-forming) (Crls1, Q80ZM8); Glycerol-3-phosphate dehydrogenase [NAD(+)], cytoplasmic (Gpd1, P13707)

Metabolites:
CDP-DG(18:2(9Z,12Z)/18:0); CDP-DG(22:6(4Z,7Z,10Z,13Z,16Z,19Z)/18:0); CL(18:2(9Z,12Z)/18:0/22:6(4Z,7Z,10Z,13Z,16Z,19Z)/18:0); Coenzyme A; Cytidine monophosphate; Cytidine triphosphate; Dihydroxyacetone phosphate; Glycerol 3-phosphate; Hydrogen Ion; LPA(18:2(9Z,12Z)/0:0); Linoleoyl-CoA; NAD; NADH; PA(18:2(9Z,12Z)/18:0); PG(18:2(9Z,12Z)/18:0); PGP(18:2(9Z,12Z)/18:0); Phosphate; Pyrophosphate; Stearoyl-CoA; Water

Description:
Cardiolipin (CL) is an important component of the inner mitochondrial membrane where it constitutes about 20% of the total lipid composition. It is essential for the optimal function of numerous enzymes that are involved in mitochondrial energy metabolism (Wikipedia). Cardiolipin biosynthesis occurs mainly in the mitochondria, but there also exists an alternative synthesis route for CDP-diacylglycerol that takes place in the endoplasmic reticulum. This second route may supplement this pathway. All membrane-localized enzymes are coloured dark green in the image. First, dihydroxyacetone phosphate (or glycerone phosphate) from glycolysis is used by the cytosolic enzyme glycerol-3-phosphate dehydrogenase [NAD(+)] to synthesize sn-glycerol 3-phosphate. Second, the mitochondrial outer membrane enzyme glycerol-3-phosphate acyltransferase esterifies an acyl-group to the sn-1 position of sn-glycerol 3-phosphate to form 1-acyl-sn-glycerol 3-phosphate (lysophosphatidic acid or LPA). Third, the enzyme 1-acyl-sn-glycerol-3-phosphate acyltransferase converts LPA into phosphatidic acid (PA or 1,2-diacyl-sn-glycerol 3-phosphate) by esterifying an acyl-group to the sn-2 position of the glycerol backbone. PA is then transferred to the inner mitochondrial membrane to continue cardiolipin synthesis. Fourth, magnesium-dependent phosphatidate cytidylyltransferase catalyzes the conversion of PA into CDP-diacylglycerol. Fifth, CDP-diacylglycerol--glycerol-3-phosphate 3-phosphatidyltransferase synthesizes phosphatidylglycerophosphate (PGP). Sixth, phosphatidylglycerophosphatase and protein-tyrosine phosphatase dephosphorylates PGP to form phosphatidylglycerol (PG). Last, cardiolipin synthase catalyzes the synthesis of cardiolipin by transferring a phosphatidyl group from a second CDP-diacylglycerol to PG. It requires a divalent metal cation cofactor.

References:
PMID 22409430